EMBL GEMs Bdellovibrio bacteriovorus W: genome-scale metabolic model of Bdellovibrio bacteriovorus W
Built automatically with CarveMe from the RefSeq genome (Machado et al. 2018, PMID 30192979).

The model has 1233 reactions, 956 metabolites and 451 genes. Metabolites by compartment: cytosol 694, periplasm 154, extracellular space 108.
The model file names no subsystems; reactions are grouped by the subsystem or pathway that their identifiers have in BiGG, VMH, KEGG or MetaCyc, so a group may be only a fragment of its pathway.

Subsystems (reactions, genes):
- Exchange and demand reactions: 108, 0
- Glycerophospholipid metabolism: 105, 15
- Cofactor and Prosthetic Group Biosynthesis: 99, 76
- Cell Envelope Biosynthesis: 94, 29
- Nucleotide Salvage Pathway: 87, 43
- Transport, Inner Membrane: 74, 18
- Membrane Lipid Metabolism: 55, 19
- Transport, Outer Membrane Porin: 53, 2
- Lipopolysaccharide Biosynthesis / Recycling: 47, 20
- Transport: 34, 17
- Alternate Carbon Metabolism: 32, 31
- Murein Recycling: 31, 25
- Inorganic Ion Transport and Metabolism: 29, 12
- Purine and Pyrimidine Biosynthesis: 24, 22
- Reactions with no subsystem: 22, 11
- Transport, extracellular: 20, 2
- Methionine Metabolism: 16, 6
- Glycolysis / Gluconeogenesis: 16, 19
- Arginine and proline metabolism: 14, 12
- Cysteine Metabolism: 13, 12
- Tyrosine, Tryptophan, and Phenylalanine Metabolism: 12, 9
- Citric Acid Cycle: 11, 14
- Murein Biosynthesis: 11, 8
- Aromatic Compound degradation: 10, 4
- Threonine and Lysine Metabolism: 10, 8
- Oxidative Phosphorylation: 10, 8
- Glycine and Serine Metabolism: 10, 7
- Transport, Outer Membrane: 9, 2
- Folate Metabolism: 9, 5
- 4 hydroxyphenylacetate catabolism: 7, 2
- Histidine metabolism: 7, 6
- Sterol Biosynthesis: 6, 3
- Amino acids and related molecules: 6, 4
- Pentose phosphate pathway: 6, 5
- Tyrosine metabolism: 5, 4
- Alanine and Aspartate Metabolism: 5, 7
- Lysine metabolism: 5, 3
- Energy Metabolism: 5, 2
- Aromatic Compounds Degradation, B Ketoadipate pathway: 4, 1
- Vitamins and Cofactor Biosynthesis: 4, 4
- Pyruvate metabolism: 4, 4
- Methylglyoxal Metabolism: 4, 4
- Pyrimidine metabolism: 4, 3
- Nitrogen metabolism: 4, 3
- Valine, leucine, and isoleucine metabolism: 4, 2
- Anaplerotic Reactions: 4, 4
- Nucleotide Metabolism: 3, 3
- TCA cycle: 3, 5
- Sulfur metabolism: 3, 1
- Fatty Acid Metabolism: 3, 1
- Central Metabolism: 3, 6
- Glutamate metabolism: 3, 2
- Glyoxylate and dicarboxylate metabolism: 3, 2
- Glycine, serine, alanine, and threonine metabolism: 3, 3
- Lipids: 2, 1
- Fatty Acid Degradation: 2, 2
- Propanoate metabolism: 2, 3
- Tryptophan metabolism: 2, 2
- Membrane bioenergetics: 2, 1
- Riboflavin metabolism: 2, 1
- Polyprenyl Metabolism: 2, 1
- Glutathione metabolism: 2, 1
- NAD Metabolism: 2, 2
- Biomass and maintenance functions: 2, 2
- Amino Acid Metabolism: 2, 1
- Gluconeogenesis: 2, 1
- Ubiquinone and other terpenoid-quinone biosynthesis: 1, 1
- Benzoate degradation: 1, 1
- Urea cycle and metabolism of amino groups: 1, 1
- Aminosugars metabolism: 1, 0
- Nucleotides: 1, 1
- IMP Biosynthesis: 1, 1
- Stickland Reaction: 1, 0
- Fatty acid synthesis: 1, 0
- Cellulose Metabolism: 1, 1
- Lysine biosynthesis: 1, 1
- Tetrahydrobiopterin: 1, 0
- Fatty acid activation: 1, 1
- Carbohydrates and related molecules: 1, 0
- Glycine, serine and threonine metabolism: 1, 0
- One carbon pool by folate: 1, 2
- Membrane Metabolism: 1, 0
- Glycerolipid metabolism: 1, 2
- Calvin cycle/Pentose phosphate pathway: 1, 1
- Other Amino Acid Metabolism: 1, 1
- Butanoate metabolism: 1, 2
- Terpenoid backbone biosynthesis: 1, 1
- Citrate cycle (TCA cycle): 1, 1
- Fructose and mannose metabolism: 1, 1
- 1 2 Propanediol Catabolism: 1, 1
- Inositol Metabolism: 1, 1
- Other: 1, 0
- Nitrite metabolism: 1, 1
- Folate biosynthesis: 1, 0
- Homogentisate Pathway: 1, 1
- CoA Biosynthesis: 1, 1
- Nucleotides and nucleic acids: 1, 1
- Vitamin B6 metabolism: 1, 1
- Pentose and glucuronate interconversions: 1, 0
- Alanine, aspartate and glutamate metabolism: 1, 1
- Cofactor and Prosthetic Group Metabolism: 1, 3
- ATP-driven transport: 1, 5

Biomass reaction Biomass reaction: 0.000215957 10-Formyltetrahydrofolate + 0.497466 L-Alanine + 0.000215957 S-Adenosyl-L-methionine + 0.286451 L-Arginine + 0.233442 L-Asparagine + 0.233442 L-Aspartate + 52.4155 ATP + 0.00504062 Calcium + 0.00504062 Chloride + 0.000557809 Coenzyme A + 9.68419e-05 Co2+ + 0.129292 CTP + 0.000686609 Cu2+ + 0.0886878 L-Cysteine + 0.0253397 DATP + 0.0261638 DCTP + 0.0261638 DGTP + 0.0253397 DTTP + 0.000215957 Flavin adenine dinucleotide oxidized + 0.00650293 Fe2+ + 0.00756142 Fe3+ + 0.254849 L-Glutamine + 0.254849 L-Glutamate + 0.59329 Glycine + 0.208303 GTP + 47.0666 H2O + 0.0917461 L-Histidine + 0.281354 L-Isoleucine + 0.189029 Potassium + 0.436303 L-Leucine + 0.332324 L-Lysine + 0.148832 L-Methionine + 0.00840103 Magnesium + 0.000215957 5,10-Methylenetetrahydrofolate + 0.000669178 Mn2+ + 9.68419e-05 Menaquinol 8 + 0.00177318 Nicotinamide adenine dinucleotide + 0.000432883 Nicotinamide adenine dinucleotide phosphate + 0.179414 L-Phenylalanine + 0.214074 L-Proline + 0.000215957 Pyridoxal 5'-phosphate + 0.000215957 Riboflavin + 0.208977 L-Serine + 0.004201 Sulfate + 0.000215957 5,6,7,8-Tetrahydrofolate + 0.000215957 Thiamine diphosphate + 0.245675 L-Threonine + 0.0550478 L-Tryptophan + 0.133541 L-Tyrosine + 0.0968419 Undecaprenyl-diphospho-N-acetylmuramoyl-(N-acetylglucosamine)-L-ala-D-glu-meso-2,6-diaminopimeloyl-D-ala-D-ala + 0.139553 UTP + 0.409798 L-Valine + 0.000330231 Zinc => 52.2462 ADP + 52.2462 H+ + 52.242 Phosphate + 0.749462 Diphosphate